Carbon fixation in photosynthetic organisms in Rhodobacter capsulatus (strain ATCC BAA-309 / NBRC 16581 / SB1003)
Subsystem of Path2Models BMID000000141391, a genome-scale metabolic model of Rhodobacter capsulatus (strain ATCC BAA-309 / NBRC 16581 / SB1003). It holds 23 reactions and 56 genes.
The model assigns no subsystems; reactions are grouped by the KEGG pathway of their KEGG reaction, so a group may be only a fragment of its pathway. Arrows are two-way because the pipeline did not curate directions.

- D-fructofuranose 1,6-bisphosphate(4-) ⇌ D-glyceraldehyde 3-phosphate + glycerone phosphate in the intracellular. D-fructose-1,6-bisphosphate D-glyceraldehyde-3-phosphate-lyase (glycerone-phosphate-forming) (EC 4.1.2.13), encoded by RCAP_RS08460 [RCAP_rcc01707] or fba [RCAP_rcc01830] or MetaCyc_GJIY_1732_MONOMER or MetaCyc_GJIY_1855_MONOMER.
- H(+) + NADH(2-) + 3-phosphonato-D-glyceroyl phosphate(4-) ⇌ D-glyceraldehyde 3-phosphate + NAD(+) + phosphate in the intracellular. D-glyceraldehyde-3-phosphate:NAD+ oxidoreductase (phosphorylating) (EC 1.2.1.12, 1.2.1.13, 1.2.1.59), encoded by gap [RCAP_rcc01831] or RCAP_RS10290 [RCAP_rcc02071] or gap [RCAP_rcc02160] or RCAP_RS17905 [RCAP_rcp00086] or MetaCyc_GJIY_3673_MONOMER or MetaCyc_GJIY_1856_MONOMER or MetaCyc_GJIY_2101_MONOMER or MetaCyc_GJIY_2188_MONOMER.
- glycerone phosphate ⇌ D-glyceraldehyde 3-phosphate in the intracellular. D-glyceraldehyde-3-phosphate aldose-ketose-isomerase (EC 5.3.1.1), encoded by tpiA [RCAP_rcc01598] or MetaCyc_GJIY_1622_MONOMER.
- sedoheptulose 7-phosphate(2-) + D-glyceraldehyde 3-phosphate ⇌ D-xylulose 5-phosphate(2-) + D-ribose 5-phosphate in the intracellular. Sedoheptulose-7-phosphate:D-glyceraldehyde-3-phosphate glycolaldehyde transferase (EC 2.2.1.1), encoded by tkt [RCAP_rcc01832] or tkt [RCAP_rcc02146] or RCAP_RS13145 [RCAP_rcc02654] or RCAP_RS13150 [RCAP_rcc02655] or MetaCyc_GJIY_1857_MONOMER or MetaCyc_GJIY_2174_MONOMER or MetaCyc_GJIY_2690_MONOMER or MetaCyc_GJIY_2691_MONOMER.
- D-ribulose 5-phosphate(2-) ⇌ D-ribose 5-phosphate in the intracellular. D-ribose-5-phosphate aldose-ketose-isomerase (EC 5.3.1.20, 5.3.1.6), encoded by rpiA [RCAP_rcc02396] or MetaCyc_GJIY_2425_MONOMER.
- D-xylulose 5-phosphate(2-) ⇌ D-ribulose 5-phosphate(2-) in the intracellular. D-Ribulose-5-phosphate 3-epimerase (EC 5.1.3.1), encoded by rpe [RCAP_rcc01828] or MetaCyc_GJIY_1853_MONOMER or MetaCyc_GJIY_2921_MONOMER.
- H(+) + D-ribulose 1,5-bisphosphate(4-) + ADP ⇌ D-ribulose 5-phosphate(2-) + ATP in the intracellular. ATP:D-ribulose-5-phosphate 1-phosphotransferase (EC 2.7.1.19), encoded by RCAP_RS09095 [RCAP_rcc01833] or MetaCyc_GJIY_1858_MONOMER.
- D-xylulose 5-phosphate(2-) + D-erythrose 4-phosphate(2-) ⇌ D-glyceraldehyde 3-phosphate + beta-D-fructofuranose 6-phosphate(2-) in the intracellular. D-Fructose 6-phosphate:D-glyceraldehyde-3-phosphate glycolaldehyde transferase (EC 2.2.1.1), encoded by tkt [RCAP_rcc01832] or tkt [RCAP_rcc02146] or RCAP_RS13145 [RCAP_rcc02654] or RCAP_RS13150 [RCAP_rcc02655] or MetaCyc_GJIY_1857_MONOMER or MetaCyc_GJIY_2174_MONOMER or MetaCyc_GJIY_2690_MONOMER or MetaCyc_GJIY_2691_MONOMER.
- H(+) + 3-phosphonato-D-glyceroyl phosphate(4-) + NADPH ⇌ NADP(+) + D-glyceraldehyde 3-phosphate + phosphate in the intracellular. D-glyceraldehyde-3-phosphate:NADP+ oxidoreductase (phosphorylating) (EC 1.2.1.13, 1.2.1.59), encoded by gap [RCAP_rcc01831] or RCAP_RS10290 [RCAP_rcc02071] or gap [RCAP_rcc02160] or RCAP_RS17905 [RCAP_rcp00086] or MetaCyc_GJIY_1856_MONOMER.
- CO(2) + pyruvate + NADPH ⇌ NADP(+) + (S)-malate in the intracellular. (S)-Malate:NADP+ oxidoreductase(oxaloacetate-decarboxylating) (EC 1.1.1.38, 1.1.1.39, 1.1.1.40, 4.1.1.3), encoded by RCAP_RS02255 [RCAP_rcc00443] or RCAP_RS17300 [RCAP_rcc03496] or MetaCyc_GJIY_454_MONOMER or MetaCyc_GJIY_3548_MONOMER.
- H(+) + NADH(2-) + oxaloacetate ⇌ NAD(+) + (S)-malate in the intracellular. (S)-malate:NAD+ oxidoreductase (EC 1.1.1.299, 1.1.1.37, 1.1.1.38), encoded by mdh [RCAP_rcc00718] or MetaCyc_GJIY_731_MONOMER.
- NAD(+) + (S)-malate ⇌ NADH(2-) + CO(2) + pyruvate in the intracellular. (S)-malate:NAD+ oxidoreductase (decarboxylating) (EC 1.1.1.38, 1.1.1.39, 1.1.1.40, 4.1.1.3), encoded by RCAP_RS02255 [RCAP_rcc00443] or RCAP_RS17300 [RCAP_rcc03496] or MetaCyc_GJIY_454_MONOMER.
- CO(2) + ADP + phosphoenolpyruvate ⇌ ATP + oxaloacetate in the intracellular. ATP:oxaloacetate carboxy-lyase (transphosphorylating;phosphoenolpyruvate-forming) (EC 4.1.1.49), encoded by RCAP_RS14045 [RCAP_rcc02837] or MetaCyc_GJIY_2877_MONOMER.
- oxaloacetate + L-glutamate ⇌ 2-oxoglutarate + L-aspartate(1-) in the intracellular. L-Aspartate:2-oxoglutarate aminotransferase (EC 2.6.1.1), encoded by RCAP_RS07285 [RCAP_rcc01471] or RCAP_RS13260 [RCAP_rcc02677] or MetaCyc_GJIY_1495_MONOMER or MetaCyc_GJIY_2713_MONOMER.
- pyruvate + L-glutamate ⇌ 2-oxoglutarate + L-alanine zwitterion in the intracellular. L-Alanine:2-oxoglutarate aminotransferase (EC 2.6.1.2), encoded by ald [RCAP_rcc00484] or RCAP_RS15370 [RCAP_rcc03109] or RCAP_RS07285 [RCAP_rcc01471] or RCAP_RS13260 [RCAP_rcc02677].
- H(+) + oxaloacetate + phosphate ⇌ CO(2) + H2O + phosphoenolpyruvate in the intracellular. phosphate:oxaloacetate carboxy-lyase (adding phosphate;phosphoenolpyruvate-forming) (EC 4.1.1.31), encoded by RCAP_RS14045 [RCAP_rcc02837].
- 2 H(+) + 2 3-phospho-D-glycerate ⇌ D-ribulose 1,5-bisphosphate(4-) + CO(2) + H2O in the intracellular. 3-phospho-D-glycerate carboxy-lyase (dimerizing; D-ribulose-1,5-bisphosphate-forming) (EC 4.1.1.39), encoded by RCAP_RS02915 [RCAP_rcc00578] or RCAP_RS02920 [RCAP_rcc00579] or RCAP_RS09075 [RCAP_rcc01829] or MetaCyc_GJIY_589_MONOMER or MetaCyc_GJIY_590_MONOMER or MetaCyc_GJIY_1854_MONOMER.
- pyruvate + ATP + phosphate ⇌ H(+) + diphosphate(3-) + AMP + phosphoenolpyruvate in the intracellular. ATP:pyruvate,phosphate phosphotransferase (EC 2.7.9.1), encoded by RCAP_RS06035 [RCAP_rcc01208] or MetaCyc_GJIY_1229_MONOMER.
- H(+) + oxaloacetate + NADPH ⇌ NADP(+) + (S)-malate in the intracellular. (S)-malate:NADP+ oxidoreductase (EC 1.1.1.299, 1.1.1.82), encoded by mdh [RCAP_rcc00718].
- H2O + D-fructofuranose 1,6-bisphosphate(4-) ⇌ beta-D-fructofuranose 6-phosphate(2-) + phosphate in the intracellular. D-Fructose-1,6-bisphosphate 1-phosphohydrolase (EC 3.1.3.11), encoded by RCAP_RS09100 [RCAP_rcc01834] or glpX [RCAP_rcc03062] or RCAP_RS05680 [RCAP_rcc01137] or MetaCyc_GJIY_1859_MONOMER or MetaCyc_GJIY_3102_MONOMER.
- D-erythrose 4-phosphate(2-) + glycerone phosphate ⇌ sedoheptulose 1,7-bisphosphate(4-) in the intracellular. Sedoheptulose 1,7-bisphosphate D-glyceraldehyde-3-phosphate-lyase (EC 4.1.2.-, 4.1.2.13), encoded by RCAP_RS08460 [RCAP_rcc01707] or fba [RCAP_rcc01830] or MetaCyc_GJIY_1855_MONOMER.
- sedoheptulose 7-phosphate(2-) + phosphate ⇌ sedoheptulose 1,7-bisphosphate(4-) + H2O in the intracellular. Sedoheptulose 1,7-bisphosphate 1-phosphohydrolase (EC 3.1.3.11, 3.1.3.37), encoded by MetaCyc_GJIY_3102_MONOMER.
- 3-phosphonato-D-glyceroyl phosphate(4-) + ADP ⇌ 3-phospho-D-glycerate + ATP in the intracellular. ATP:3-phospho-D-glycerate 1-phosphotransferase (EC 2.7.2.3), encoded by RCAP_RS08465 [RCAP_rcc01708] or MetaCyc_GJIY_1733_MONOMER.